# Cardiolipin Biosynthesis CL(20:3(11Z,14Z,17Z)/16:0/16:1(9Z)/22:5(4Z,7Z,10Z,13Z,16Z)) (SMP0233311)

Organism: Homo sapiens
Category: Metabolite Pathway / Metabolic

## Summary
Cardiolipin (CL) is an important component of the inner mitochondrial membrane where it constitutes about 20% of the total lipid composition. It is essential for the optimal function of numerous enzymes that are involved in mitochondrial energy metabolism (Wikipedia). Cardiolipin biosynthesis occurs mainly in the mitochondria, but there also exists an alternative synthesis route for CDP-diacylglycerol that takes place in the endoplasmic reticulum. This second route may supplement this pathway. All membrane-localized enzymes are coloured dark green in the image. First, dihydroxyacetone phosphate (or glycerone phosphate) from glycolysis is used by the cytosolic enzyme glycerol-3-phosphate dehydrogenase [NAD(+)] to synthesize sn-glycerol 3-phosphate. Second, the mitochondrial outer membrane enzyme glycerol-3-phosphate acyltransferase esterifies an acyl-group to the sn-1 position of sn-glycerol 3-phosphate to form 1-acyl-sn-glycerol 3-phosphate (lysophosphatidic acid or LPA). Third, the enzyme 1-acyl-sn-glycerol-3-phosphate acyltransferase converts LPA into phosphatidic acid (PA or 1,2-diacyl-sn-glycerol 3-phosphate) by esterifying an acyl-group to the sn-2 position of the glycerol backbone. PA is then transferred to the inner mitochondrial membrane to continue cardiolipin synthesis. Fourth, magnesium-dependent phosphatidate cytidylyltransferase catalyzes the conversion of PA into CDP-diacylglycerol. Fifth, CDP-diacylglycerol--glycerol-3-phosphate 3-phosphatidyltransferase synthesizes phosphatidylglycerophosphate (PGP). Sixth, phosphatidylglycerophosphatase and protein-tyrosine phosphatase dephosphorylates PGP to form phosphatidylglycerol (PG). Last, cardiolipin synthase catalyzes the synthesis of cardiolipin by transferring a phosphatidyl group from a second CDP-diacylglycerol to PG. It requires a divalent metal cation cofactor.

## Reactions among these elements
1. Dihydroxyacetone phosphate + NADH => Glycerol 3-phosphate + NAD; enzyme: Glycerol-3-phosphate dehydrogenase [NAD(+)], cytoplasmic (GPD1)

## Proteins
Glycerol-3-phosphate dehydrogenase [NAD(+)], cytoplasmic (GPD1, P21695); 1-Acyl-sn-glycerol-3-phosphate acyltransferase epsilon (AGPAT5, Q9NUQ2); Phosphatidate cytidylyltransferase 2 (CDS2, O95674); CDP-diacylglycerol--glycerol-3-phosphate 3-phosphatidyltransferase, mitochondrial (PGS1, Q32NB8); Phosphatidylglycerophosphatase and protein-tyrosine phosphatase 1 (PTPMT1, Q8WUK0); Cardiolipin synthase (CRLS1, Q9UJA2); Glycerol-3-phosphate acyltransferase

## Genes in the diagram
GPAM

## Metabolites
CDP-DG(16:1(9Z)/22:5(4Z,7Z,10Z,13Z,16Z)); Coenzyme A; Cytidine monophosphate; Cytidine triphosphate; Dihydroxyacetone phosphate; Eicosatrienoyl-CoA; Glycerol 3-phosphate; Hydrogen Ion; NAD; NADH; PG(16:0/16:0); Phosphate; Pyrophosphate; Water

## References
PMID 16678169, PMID 21173190, PMID 22409430, PMID 18238778, PMID 24549054, PMID 7772607, PMID 14702039, PMID 17974005